One subsystem of KBase model GCF_000092425.1, a genome-scale metabolic model of Truepera radiovictrix DSM 17093: 4 reactions and 10 genes.
The model file names no subsystems; reactions are grouped by the subsystem or pathway that their identifiers have in BiGG, VMH, KEGG or MetaCyc, so a group may be only a fragment of its pathway.

- NAD + Glycerol ⇌ NADH + H+ + Glycerone in the cytosol. glycerol:NAD+ 2-oxidoreductase (EC 1.1.1.6), encoded by TRAD_RS06080.
- ATP + Glycerol ⇌ ADP + H+ + Glycerol-3-phosphate in the cytosol. ATP:glycerol 3-phosphotransferase (EC 2.7.1.30), encoded by TRAD_RS12545.
- NAD + Glycerol ⇌ NADH + H+ + D-Glyceraldehyde in the cytosol. Glycerol:NAD+ oxidoreductase (EC 1.1.1.-, 1.1.1.1, 1.1.1.21), encoded by TRAD_RS08880 and TRAD_RS07620 and TRAD_RS01080 and TRAD_RS10835.
- H2O + NAD + D-Glyceraldehyde → NADH + 2 H+ + Glycerate in the cytosol. D-Glyceraldehyde:NAD+ oxidoreductase (EC 1.2.1.3), encoded by TRAD_RS07615 and TRAD_RS04180 and TRAD_RS15520 and TRAD_RS00620.

Subsystem: Glycerolipid metabolism